Reactions with no subsystem in Gluconobacter oxydans 621H (part 1 of 3)
Subsystem of Gluconobacter_oxydans_621H_SEED_model (yw595/SEED), a genome-scale metabolic model of Gluconobacter oxydans 621H. It holds 423 reactions and 164 genes.

- Glycerol-3-phosphate + Tetradecenoyl-ACP → ACP + 1-tetradec-7-enoyl-sn-glycerol 3-phosphate in the cytosol. glycerol-3-phosphate acyltransferase (C14:1) (EC 2.3.1.15), encoded by peg.111 and peg.1227.
- Isobutyryl-CoA + ACP ⇌ CoA + isobutyryl-ACP in the cytosol. 2-methylpropionyl-CoA:[acyl-carrier-protein] transferase (EC 2.3.1.0), encoded by peg.1976.
- H+ + Malonyl-acyl-carrierprotein- + isobutyryl-ACP → CO2 + ACP + 4-methyl-3-oxo-pentanoyl-ACP in the cytosol. 2-methylpropionyl-ACP:malonyl-[acyl-carrier-protein] C-acyltransferase (decarboxylating) (EC 2.3.1.0), encoded by peg.110 and peg.1979.
- 2-Methylbutyryl-CoA + ACP ⇌ CoA + 2-methylbutyryl-ACP in the cytosol. 2-methylbutanoyl-CoA:[acyl-carrier-protein] transferase (EC 2.3.1.0), encoded by peg.1976.
- H+ + Malonyl-acyl-carrierprotein- + 2-methylbutyryl-ACP → CO2 + ACP + 4-methyl-3-oxo-hexanoyl-ACP in the cytosol. 4-methyl-3-oxo-hexanoyl-ACP:malonyl-[acyl-carrier-protein] C-acyltransferase (decarboxylating) (EC 2.3.1.0), encoded by peg.110 and peg.1979.
- Isovaleryl-CoA + ACP ⇌ CoA + isovaleryl-ACP in the cytosol. 3-methylbutanoyl-CoA:[acyl-carrier-protein] transferase (EC 2.3.1.0), encoded by peg.1976.
- H+ + Malonyl-acyl-carrierprotein- + isovaleryl-ACP → CO2 + ACP + 5-methyl-3-oxo-hexanoyl-ACP in the cytosol. 3-methylbutanoyl-ACP:malonyl-[acyl-carrier-protein] C-acyltransferase (decarboxylating) (EC 2.3.1.0), encoded by peg.110 and peg.1979.
- CoA + 14-methyl-pentadecanoyl-ACP ⇌ fa6coa + ACP in the cytosol. 14-methyl-pentadecanoyl-ACP:[acyl-carrier-protein] transferase (EC 2.3.1.0), encoded by peg.1976.
- Glycerol-3-phosphate + fa6coa → CoA + 1-isohexadecanoyl-sn-glycerol 3-phosphate in the cytosol. isohexadecanoyl-glycerol-3-phosphate O-acyltransferase (EC 2.3.1.15), encoded by peg.111 and peg.1227.
- CoA + 12-methyl-tridecanoyl-ACP ⇌ fa1coa + ACP in the cytosol. 12-methyl-tridecanoyl-ACP:[acyl-carrier-protein] transferase (EC 2.3.1.0), encoded by peg.1976.
- Glycerol-3-phosphate + fa1coa → CoA + 1-isotetradecanoyl-sn-glycerol 3-phosphate in the cytosol. isotetradecanoyl-glycerol-3-phosphate O-acyltransferase (EC 2.3.1.15), encoded by peg.111 and peg.1227.
- CoA + Myristoyl-ACP ⇌ Myristoyl-CoA + ACP in the cytosol. tetradecanoyl-ACP:[acyl-carrier-protein] transferase (EC 2.3.1.1), encoded by peg.1976.
- Glycerol-3-phosphate + Myristoyl-CoA → CoA + 1-tetradecanoyl-sn-glycerol 3-phosphate in the cytosol. myristoyl-glycerol-3-phosphate O-acyltransferase (EC 2.3.1.15), encoded by peg.111 and peg.1227.
- CoA + hexadecanoyl-acp ⇌ Palmitoyl-CoA + ACP in the cytosol. hexadecanoyl-ACP:[acyl-carrier-protein] transferase (EC 2.3.1.2), encoded by peg.1976.
- Glycerol-3-phosphate + Palmitoyl-CoA → CoA + 1-hexadecanoyl-sn-glycerol 3-phosphate in the cytosol. palmitoyl-glycerol-3-phosphate O-acyltransferase (EC 2.3.1.15), encoded by peg.111 and peg.1227.
- CoA + 13-methyl-tetra-decanoyl-ACP ⇌ fa3coa + ACP in the cytosol. 13-methyl-tetra-decanoyl-ACP:[acyl-carrier-protein] transferase (EC 2.3.1.0), encoded by peg.1976.
- Glycerol-3-phosphate + fa3coa → CoA + 1-isopentadecanoyl-sn-glycerol 3-phosphate in the cytosol. isopentadecanoyl-glycerol-3-phosphate O-acyltransferase (EC 2.3.1.15), encoded by peg.111 and peg.1227.
- CoA + 14-methyl-hexa-decanoyl-ACP ⇌ fa12coa + ACP in the cytosol. 14-methyl-hexa-decanoyl-ACP:[acyl-carrier-protein] transferase (EC 2.3.1.0), encoded by peg.1976.
- Glycerol-3-phosphate + fa12coa → CoA + 1-anteisoheptadecanoyl-sn-glycerol 3-phosphate in the cytosol. anteisoheptadecanoyl-glycerol-3-phosphate O-acyltransferase (EC 2.3.1.15), encoded by peg.111 and peg.1227.
- fa12coa + 1-anteisoheptadecanoyl-sn-glycerol 3-phosphate → CoA + 1,2-dianteisoheptadecanoyl-sn-glycerol 3-phosphate in the cytosol. anteisoheptadecanoyl-1-acylglycerol-3-phosphate O-acyltransferase (EC 2.3.1.51), encoded by INITIALGAPFILLING.
- CTP + 1,2-dianteisoheptadecanoyl-sn-glycerol 3-phosphate ⇌ PPi + CDP-1,2-dianteisoheptadecanoylglycerol in the cytosol. anteisoheptadecanoyl-phosphatidate cytidylyltransferase (EC 2.7.7.41), encoded by peg.1755.
- L-Serine + CDP-1,2-dianteisoheptadecanoylglycerol → CMP + H+ + Dianteisoheptadecanoylphosphatidylserine in the cytosol. anteisoheptadecanoyl-CDPdiacylglycerol-serine O-phosphatidyltransferase (EC 2.7.8.8), encoded by peg.267.
- 2 H+ + Dianteisoheptadecanoylphosphatidylserine ⇌ CO2 + Dianteisoheptadecanoylphosphatidylethanolamine in the cytosol. anteisoheptadecanoyl-phosphatidylserine decarboxylase (EC 4.1.1.65), encoded by peg.266.
- 34.7965 H2O + 40.1701 ATP + 0.00425904 NAD + 0.00425904 NADP + 0.00425904 CoA + 0.00425904 FAD + 0.00425904 Pyridoxal phosphate + 0.00425904 S-Adenosyl-L-methionine + 0.256013 L-Glutamate + 0.00425904 Heme + 0.00425904 Mn2+ + 0.595803 Glycine + 0.00425904 Zn2+ + 0.500058 L-Alanine + 0.209101 GTP + 0.333546 L-Lysine + 0.234679 L-Aspartate + 0.00425904 GSH + 0.00425904 Sulfate + 0.288275 L-Arginine + 0.129877 CTP + 0.256013 L-Glutamine + 0.209702 L-Serine + 0.00425904 Cu2+ + 0.149341 L-Methionine + 0.140267 UTP + 0.00425904 Ca2+ + 0.0551573 L-Tryptophan + 0.180562 L-Phenylalanine + 0.134251 L-Tyrosine + 0.0889802 L-Cysteine + 0.00425904 Tetrahydrofolate + 0.00425904 Cl- + 0.438657 L-Leucine + 0.00920483 dATP + 0.00425904 Putrescine + 0.0926226 L-Histidine + 0.215426 L-Proline + 0.234679 L-Asparagine + 0.00425904 Co2+ + 0.411598 L-Valine + 0.246647 L-Threonine + 0.00425904 10-Formyltetrahydrofolate + 0.00425904 K+ + 0.00425904 Riboflavin + 0.014287 dGTP + 0.00425904 Mg_Mg + 0.00425904 Spermidine + 0.282551 L-Isoleucine + 0.00425904 5-Methyltetrahydrofolate + 0.014287 dCTP + 0.00920483 TTP + 0.00425904 Siroheme + 0.0290879 Bactoprenyl diphosphate + 0.00425904 Fe2+ + 0.00425904 fe3 + 0.00425904 ACP + 0.0290879 core oligosaccharide lipid A + 0.0143985 phosphatidylethanolamine dioctadecanoyl + 0.00425904 Ubiquinone-8 + 0.0290879 Peptidoglycan polymer (n subunits) + 0.0143985 Diisoheptadecanoylphosphatidylethanolamine + 0.0143985 Dianteisoheptadecanoylphosphatidylethanolamine + 0.0143985 Stearoylcardiolipin (B. subtilis) + 0.0143985 Isoheptadecanoylcardiolipin (B. subtilis) + 0.0143985 Anteisoheptadecanoylcardiolipin (B. subtilis) + Protein biosynthesis + DNA replication + RNA transcription → 40 ADP + 39.9957 Phosphate + 0.602399 PPi + 40 H+ + Biomass + 0.00425904 apo-ACP + 0.0290879 Peptidoglycan polymer (n-1 subunits) in the cytosol. Biomass, encoded by UNIVERSAL.
- H2O + ACP ⇌ Phosphopantetheine + apo-ACP in the cytosol. [Acyl-carrier-protein] 4'-pantetheine-phosphohydrolase (EC 3.1.4.14), encoded by GAPFILLING.
- Undecaprenyl-diphospho-N-acetylmuramoyl--N-acetylglucosamine-L-ala-D-glu-meso-2-6-diaminopimeloyl-D-ala-D-ala + Peptidoglycan polymer (n-1 subunits) ⇌ Bactoprenyl diphosphate + Peptidoglycan polymer (n subunits) in the cytosol. Peptidoglycan subunit synthesis, encoded by INITIALGAPFILLING.
- Glycerol-3-phosphate + CDP-1,2-dianteisoheptadecanoylglycerol ⇌ CMP + Dianteisoheptadecanoylphosphatidylglycerophosphate in the cytosol. anteisoheptadecanoyl-CDPdiacylglycerol:sn-glycerol-3-phosphate 3-phosphatidyltransferase (EC 2.7.8.5), encoded by INITIALGAPFILLING.
- H2O + Dianteisoheptadecanoylphosphatidylglycerophosphate → Phosphate + H+ + Dianteisoheptadecanoylphosphatidylglycerol in the cytosol. anteisoheptadecanoyl-Phosphatidylglycerophosphate phosphohydrolase (EC 3.1.3.27), encoded by INITIALGAPFILLING.
- 2 Dianteisoheptadecanoylphosphatidylglycerol ⇌ Glycerol + Anteisoheptadecanoylcardiolipin (B. subtilis) in the cytosol. anteisoheptadecanoyl-cardiolipin synthase, encoded by peg.69.
- 2 Diisohexadecanoylphosphatidylglycerol ⇌ Glycerol + Isohexadecanoylcardiolipin (B. subtilis) in the cytosol. isohexadecanoyl-cardiolipin synthase, encoded by peg.69.
- 2 Dianteisopentadecanoylphosphatidylglycerol ⇌ Glycerol + Anteisopentadecanoylcardiolipin (B. subtilis) in the cytosol. anteisopentadecanoyl-cardiolipin synthase, encoded by peg.69.
- 2 Diisopentadecanoylphosphatidylglycerol ⇌ Glycerol + Isopentadecanoylcardiolipin (B. subtilis) in the cytosol. isopentadecanoyl-cardiolipin synthase, encoded by peg.69.
- 2 Phosphatidylglycerol dioctadecanoyl ⇌ Glycerol + Stearoylcardiolipin (B. subtilis) in the cytosol. stearoyl-cardiolipin synthase, encoded by peg.69.
- 2 Diisotetradecanoylphosphatidylglycerol ⇌ Glycerol + Isotetradecanoylcardiolipin (B. subtilis) in the cytosol. isotetradecanoyl-cardiolipin synthase, encoded by peg.69.
- Glycerol [cytosol] ⇌ Glycerol [extracellular]. glycerol transport in/out via diffusion reversible, encoded by peg.2026.
- 2 Phosphatidylglycerol ditetradecanoyl ⇌ Glycerol + Myristoylcardiolipin (B. subtilis) in the cytosol. myristoyl-cardiolipin synthase, encoded by peg.69.
- 2 Phosphatidylglycerol dihexadecanoyl ⇌ Glycerol + Palmitoylcardiolipin (B. subtilis) in the cytosol. palmitoyl-cardiolipin synthase, encoded by peg.69.
- 2 Diisoheptadecanoylphosphatidylglycerol ⇌ Glycerol + Isoheptadecanoylcardiolipin (B. subtilis) in the cytosol. isoheptadecanoyl-cardiolipin synthase, encoded by peg.69.
- CoA + 12-methyl-tetra-decanoyl-ACP ⇌ fa4coa + ACP in the cytosol. 12-methyl-tetra-decanoyl-ACP:[acyl-carrier-protein] transferase (EC 2.3.1.0), encoded by peg.1976.
- Glycerol-3-phosphate + fa4coa → CoA + 1-anteisopentadecanoyl-sn-glycerol 3-phosphate in the cytosol. anteisopentadecanoyl-glycerol-3-phosphate O-acyltransferase (EC 2.3.1.15), encoded by peg.111 and peg.1227.
- CoA + 15-methyl-hexa-decanoyl-ACP ⇌ fa11coa + ACP in the cytosol. 15-methyl-hexa-decanoyl-ACP:[acyl-carrier-protein] transferase (EC 2.3.1.0), encoded by peg.1976.
- Glycerol-3-phosphate + fa11coa → CoA + 1-isoheptadecanoyl-sn-glycerol 3-phosphate in the cytosol. isoheptadecanoyl-glycerol-3-phosphate O-acyltransferase (EC 2.3.1.15), encoded by peg.111 and peg.1227.
- fa11coa + 1-isoheptadecanoyl-sn-glycerol 3-phosphate → CoA + 1,2-diisoheptadecanoyl-sn-glycerol 3-phosphate in the cytosol. isoheptadecanoyl-1-acylglycerol-3-phosphate O-acyltransferase (EC 2.3.1.51), encoded by INITIALGAPFILLING.
- CTP + 1,2-diisoheptadecanoyl-sn-glycerol 3-phosphate ⇌ PPi + CDP-1,2-diisoheptadecanoylglycerol in the cytosol. isoheptadecanoyl-phosphatidate cytidylyltransferase (EC 2.7.7.41), encoded by peg.1755.
- L-Serine + CDP-1,2-diisoheptadecanoylglycerol → CMP + H+ + Diisoheptadecanoylphosphatidylserine in the cytosol. isoheptadecanoyl-CDPdiacylglycerol-serine O-phosphatidyltransferase (EC 2.7.8.8), encoded by peg.267.
- 2 H+ + Diisoheptadecanoylphosphatidylserine ⇌ CO2 + Diisoheptadecanoylphosphatidylethanolamine in the cytosol. isoheptadecanoyl-phosphatidylserine decarboxylase (EC 4.1.1.65), encoded by peg.266.
- Glycerol-3-phosphate + CDP-1,2-diisoheptadecanoylglycerol ⇌ CMP + Diisoheptadecanoylphosphatidylglycerophosphate in the cytosol. isoheptadecanoyl-CDPdiacylglycerol:sn-glycerol-3-phosphate 3-phosphatidyltransferase (EC 2.7.8.5), encoded by INITIALGAPFILLING.
- H2O + Diisoheptadecanoylphosphatidylglycerophosphate → Phosphate + H+ + Diisoheptadecanoylphosphatidylglycerol in the cytosol. isoheptadecanoyl-Phosphatidylglycerophosphate phosphohydrolase (EC 3.1.3.27), encoded by INITIALGAPFILLING.
- CoA + Octodecanoyl-ACP ⇌ strcoa + ACP in the cytosol. stearyl-ACP:[acyl-carrier-protein] transferase (EC 2.3.1.3), encoded by peg.1976.
- Glycerol-3-phosphate + strcoa → CoA + 1-octadecanoyl-sn-glycerol 3-phosphate in the cytosol. stearoyl-glycerol-3-phosphate O-acyltransferase (EC 2.3.1.15), encoded by peg.111 and peg.1227.
- strcoa + 1-octadecanoyl-sn-glycerol 3-phosphate → CoA + 1,2-dioctadecanoyl-sn-glycerol 3-phosphate in the cytosol. stearoyl-1-acylglycerol-3-phosphate O-acyltransferase (EC 2.3.1.51), encoded by GAPFILLING.
- CTP + 1,2-dioctadecanoyl-sn-glycerol 3-phosphate ⇌ PPi + CDP-1,2-dioctadecanoylglycerol in the cytosol. CDP-diacylglycerol synthetase (n-C18:0) (EC 2.7.7.41), encoded by peg.1755.
- H2O + CDP-1,2-dioctadecanoylglycerol → CMP + 1,2-dioctadecanoyl-sn-glycerol 3-phosphate in the cytosol. CDP-Diacylglycerol pyrophostatase (n-C18:0) (EC 3.6.1.26), encoded by peg.1877.
- L-Serine + CDP-1,2-dioctadecanoylglycerol → CMP + H+ + phosphatidylserine dioctadecanoyl in the cytosol. Phosphatidylserine syntase (n-C18:0) (EC 2.7.8.8), encoded by peg.267.
- 2 H+ + phosphatidylserine dioctadecanoyl ⇌ CO2 + phosphatidylethanolamine dioctadecanoyl in the cytosol. Phosphatidylserine decarboxylase (n-C18:0) (EC 4.1.1.65), encoded by peg.266.
- Glycerol-3-phosphate + CDP-1,2-dioctadecanoylglycerol ⇌ CMP + Phosphatidylglycerophosphate dioctadecanoyl in the cytosol. Phosphatidylglycerol synthase (n-C18:0) (EC 2.7.8.5), encoded by GAPFILLING.
- H2O + Phosphatidylglycerophosphate dioctadecanoyl → Phosphate + H+ + Phosphatidylglycerol dioctadecanoyl in the cytosol. phosphatidylglycerol phosphate phosphatase (n-C18:0) (EC 3.1.3.27), encoded by GAPFILLING.
- NADPH + H+ + 5-methyl-3-oxo-hexanoyl-ACP ⇌ NADP + 5-methyl-3-hydroxy-hexanoyl-ACP in the cytosol. 5-methyl-3-oxo-hexanoyl-ACP:NADP+ oxidoreductase (EC 1.1.1.0), encoded by peg.1977.
- 5-methyl-3-hydroxy-hexanoyl-ACP ⇌ H2O + 5-methyl-trans-hex-2-enoyl-ACP in the cytosol. 5-methyl-3-hydroxy-hexanoyl-ACP hydro-lyase (EC 4.2.1.0), encoded by peg.1761.
- NADH + H+ + 5-methyl-trans-hex-2-enoyl-ACP → NAD + 5-methyl-hexanoyl-ACP in the cytosol. 5-methyl-trans-hex-2-enoyl-ACP:NAD+ oxidoreductase (A-specific) (EC 1.3.1.0), encoded by peg.1927.
- H+ + Malonyl-acyl-carrierprotein- + 5-methyl-hexanoyl-ACP → CO2 + ACP + 7-methyl-3-oxo-octanoyl-ACP in the cytosol. 5-methyl-hexanoyl-ACP:malonyl-[acyl-carrier-protein] C-acyltransferase (decarboxylating) (EC 2.3.1.0), encoded by peg.110 and peg.1979.
- NADPH + H+ + 7-methyl-3-oxo-octanoyl-ACP ⇌ NADP + 7-methyl-3-hydroxy-octanoyl-ACP in the cytosol. 7-methyl-3-oxo-octanoyl-ACP:NADP+ oxidoreductase (EC 1.1.1.0), encoded by peg.1977.
- 7-methyl-3-hydroxy-octanoyl-ACP ⇌ H2O + 7-methyl-trans-oct-2-enoyl-ACP in the cytosol. 7-methyl-3-hydroxy-octanoyl-ACP hydro-lyase (EC 4.2.1.0), encoded by peg.1761.
- NADH + H+ + 7-methyl-trans-oct-2-enoyl-ACP → NAD + 7-methyl-octanoyl-ACP in the cytosol. 7-methyl-trans-oct-2-enoyl-ACP:NAD+ oxidoreductase (A-specific) (EC 1.3.1.0), encoded by peg.1927.
- H+ + Malonyl-acyl-carrierprotein- + 7-methyl-octanoyl-ACP → CO2 + ACP + 9-methyl-3-oxo-decanoyl-ACP in the cytosol. 7-methyl-octanoyl-ACP:malonyl-[acyl-carrier-protein] C-acyltransferase (decarboxylating) (EC 2.3.1.0), encoded by peg.110 and peg.1979.
- NADPH + H+ + 9-methyl-3-oxo-decanoyl-ACP ⇌ NADP + 9-methyl-3-hydroxy-decanoyl-ACP in the cytosol. 9-methyl-3-oxo-decanoyl-ACP:NADP+ oxidoreductase (EC 1.1.1.0), encoded by peg.1977.
- 9-methyl-3-hydroxy-decanoyl-ACP ⇌ H2O + 9-methyl-trans-dec-2-enoyl-ACP in the cytosol. 9-methyl-3-hydroxy-decanoyl-ACP hydro-lyase (EC 4.2.1.0), encoded by peg.1761.
- NADH + H+ + 9-methyl-trans-dec-2-enoyl-ACP → NAD + 9-methyl-decanoyl-ACP in the cytosol. 9-methyl-trans-dec-2-enoyl-ACP:NAD+ oxidoreductase (A-specific) (EC 1.3.1.0), encoded by peg.1927.
- H+ + Malonyl-acyl-carrierprotein- + 9-methyl-decanoyl-ACP → CO2 + ACP + 11-methyl-3-oxo-dodecanoyl-ACP in the cytosol. 9-methyl-decanoyl-ACP:malonyl-[acyl-carrier-protein] C-acyltransferase (decarboxylating) (EC 2.3.1.0), encoded by peg.110 and peg.1979.
- NADPH + H+ + 11-methyl-3-oxo-dodecanoyl-ACP ⇌ NADP + 11-methyl-3-hydroxy-dodecanoyl-ACP in the cytosol. 11-methyl-3-oxo-dodecanoyl-ACP:NADP+ oxidoreductase (EC 1.1.1.0), encoded by peg.1977.
- 11-methyl-3-hydroxy-dodecanoyl-ACP ⇌ H2O + 11-methyl-trans-dodec-2-enoyl-ACP in the cytosol. 11-methyl-3-hydroxy-dodecanoyl-ACP hydro-lyase (EC 4.2.1.0), encoded by peg.1761.
- NADH + H+ + 11-methyl-trans-dodec-2-enoyl-ACP → NAD + 11-methyl-dodecanoyl-ACP in the cytosol. 11-methyl-trans-dodec-2-enoyl-ACP:NAD+ oxidoreductase (A-specific) (EC 1.3.1.0), encoded by peg.1927.
- H+ + Malonyl-acyl-carrierprotein- + 11-methyl-dodecanoyl-ACP → CO2 + ACP + 13-methyl-3-oxo-tetra-decanoyl-ACP in the cytosol. 11-methyl-dodecanoyl-ACP:malonyl-[acyl-carrier-protein] C-acyltransferase (decarboxylating) (EC 2.3.1.0), encoded by peg.110 and peg.1979.
- NADPH + H+ + 13-methyl-3-oxo-tetra-decanoyl-ACP ⇌ NADP + 13-methyl-3-hydroxy-tetra-decanoyl-ACP in the cytosol. 13-methyl-3-oxo-tetra-decanoyl-ACP:NADP+ oxidoreductase (EC 1.1.1.0), encoded by peg.1977.
- 13-methyl-3-hydroxy-tetra-decanoyl-ACP ⇌ H2O + 13-methyl-trans-tetra-dec-2-enoyl-ACP in the cytosol. 13-methyl-3-hydroxy-tetra-decanoyl-ACP hydro-lyase (EC 4.2.1.0), encoded by peg.1761.
- NADH + H+ + 13-methyl-trans-tetra-dec-2-enoyl-ACP → NAD + 13-methyl-tetra-decanoyl-ACP in the cytosol. 13-methyl-trans-tetra-dec-2-enoyl-ACP:NAD+ oxidoreductase (A-specific) (EC 1.3.1.0), encoded by peg.1927.
- H+ + Malonyl-acyl-carrierprotein- + 13-methyl-tetra-decanoyl-ACP → CO2 + ACP + 15-methyl-3-oxo-hexa-decanoyl-ACP in the cytosol. 13-methyl-tetra-decanoyl-ACP:malonyl-[acyl-carrier-protein] C-acyltransferase (decarboxylating) (EC 2.3.1.0), encoded by peg.110 and peg.1979.
- NADPH + H+ + 15-methyl-3-oxo-hexa-decanoyl-ACP ⇌ NADP + 15-methyl-3-hydroxy-hexa-decanoyl-ACP in the cytosol. 15-methyl-3-oxo-hexa-decanoyl-ACP:NADP+ oxidoreductase (EC 1.1.1.0), encoded by peg.1977.
- 15-methyl-3-hydroxy-hexa-decanoyl-ACP ⇌ H2O + 15-methyl-trans-hexa-dec-2-enoyl-ACP in the cytosol. 15-methyl-3-hydroxy-hexa-decanoyl-ACP hydro-lyase (EC 4.2.1.0), encoded by peg.1761.
- NADH + H+ + 15-methyl-trans-hexa-dec-2-enoyl-ACP → NAD + 15-methyl-hexa-decanoyl-ACP in the cytosol. 15-methyl-trans-hexa-dec-2-enoyl-ACP:NAD+ oxidoreductase (A-specific) (EC 1.3.1.0), encoded by peg.1927.
- NADPH + H+ + 4-methyl-3-oxo-hexanoyl-ACP ⇌ NADP + 4-methyl-3-hydroxy-hexanoyl-ACP in the cytosol. 4-methyl-3-oxo-hexanoyl-ACP:NADP+ oxidoreductase (EC 1.1.1.0), encoded by peg.1977.
- 4-methyl-3-hydroxy-hexanoyl-ACP ⇌ H2O + 4-methyl-trans-hex-2-enoyl-ACP in the cytosol. 4-methyl-3-hydroxy-hexanoyl-ACP hydro-lyase (EC 4.2.1.0), encoded by peg.1761.
- NADH + H+ + 4-methyl-trans-hex-2-enoyl-ACP → NAD + 4-methyl-hexanoyl-ACP in the cytosol. 4-methyl-trans-hex-2-enoyl-ACP:NAD+ oxidoreductase (A-specific) (EC 1.3.1.0), encoded by peg.1927.
- H+ + Malonyl-acyl-carrierprotein- + 4-methyl-hexanoyl-ACP → CO2 + ACP + 6-methyl-3-oxo-octanoyl-ACP in the cytosol. 4-methyl-hexanoyl-ACP:malonyl-[acyl-carrier-protein] C-acyltransferase (decarboxylating) (EC 2.3.1.0), encoded by peg.110 and peg.1979.
- NADPH + H+ + 6-methyl-3-oxo-octanoyl-ACP ⇌ NADP + 6-methyl-3-hydroxy-octanoyl-ACP in the cytosol. 6-methyl-3-oxo-octanoyl-ACP:NADP+ oxidoreductase (EC 1.1.1.0), encoded by peg.1977.
- 6-methyl-3-hydroxy-octanoyl-ACP ⇌ H2O + 6-methyl-trans-oct-2-enoyl-ACP in the cytosol. 6-methyl-3-hydroxy-octanoyl-ACP hydro-lyase (EC 4.2.1.0), encoded by peg.1761.
- NADH + H+ + 6-methyl-trans-oct-2-enoyl-ACP → NAD + 6-methyl-octanoyl-ACP in the cytosol. 6-methyl-trans-oct-2-enoyl-ACP:NAD+ oxidoreductase (A-specific) (EC 1.3.1.0), encoded by peg.1927.
- H+ + Malonyl-acyl-carrierprotein- + 6-methyl-octanoyl-ACP → CO2 + ACP + 8-methyl-3-oxo-decanoyl-ACP in the cytosol. 6-methyl-octanoyl-ACP:malonyl-[acyl-carrier-protein] C-acyltransferase (decarboxylating) (EC 2.3.1.0), encoded by peg.110 and peg.1979.
- NADPH + H+ + 8-methyl-3-oxo-decanoyl-ACP ⇌ NADP + 8-methyl-3-hydroxy-decanoyl-ACP in the cytosol. 8-methyl-3-oxo-decanoyl-ACP:NADP+ oxidoreductase (EC 1.1.1.0), encoded by peg.1977.
- 8-methyl-3-hydroxy-decanoyl-ACP ⇌ H2O + 8-methyl-trans-dec-2-enoyl-ACP in the cytosol. 8-methyl-3-hydroxy-decanoyl-ACP hydro-lyase (EC 4.2.1.0), encoded by peg.1761.
- NADH + H+ + 8-methyl-trans-dec-2-enoyl-ACP → NAD + 8-methyl-decanoyl-ACP in the cytosol. 8-methyl-trans-dec-2-enoyl-ACP:NAD+ oxidoreductase (A-specific) (EC 1.3.1.0), encoded by peg.1927.
- H+ + Malonyl-acyl-carrierprotein- + 8-methyl-decanoyl-ACP → CO2 + ACP + 10-methyl-3-oxo-dodecanoyl-ACP in the cytosol. 8-methyl-decanoyl-ACP:malonyl-[acyl-carrier-protein] C-acyltransferase (decarboxylating) (EC 2.3.1.0), encoded by peg.110 and peg.1979.
- NADPH + H+ + 10-methyl-3-oxo-dodecanoyl-ACP ⇌ NADP + 10-methyl-3-hydroxy-dodecanoyl-ACP in the cytosol. 10-methyl-3-oxo-dodecanoyl-ACP:NADP+ oxidoreductase (EC 1.1.1.0), encoded by peg.1977.
- 10-methyl-3-hydroxy-dodecanoyl-ACP ⇌ H2O + 10-methyl-trans-dodec-2-enoyl-ACP in the cytosol. 10-methyl-3-hydroxy-dodecanoyl-ACP hydro-lyase (EC 4.2.1.0), encoded by peg.1761.
- NADH + H+ + 10-methyl-trans-dodec-2-enoyl-ACP → NAD + 10-methyl-dodecanoyl-ACP in the cytosol. 10-methyl-trans-dodec-2-enoyl-ACP:NAD+ oxidoreductase (A-specific) (EC 1.3.1.0), encoded by peg.1927.
- H+ + Malonyl-acyl-carrierprotein- + 10-methyl-dodecanoyl-ACP → CO2 + ACP + 12-methyl-3-oxo-tetra-decanoyl-ACP in the cytosol. 10-methyl-dodecanoyl-ACP:malonyl-[acyl-carrier-protein] C-acyltransferase (decarboxylating) (EC 2.3.1.0), encoded by peg.110 and peg.1979.
- NADPH + H+ + 12-methyl-3-oxo-tetra-decanoyl-ACP ⇌ NADP + 12-methyl-3-hydroxy-tetra-decanoyl-ACP in the cytosol. 12-methyl-3-oxo-tetra-decanoyl-ACP:NADP+ oxidoreductase (EC 1.1.1.0), encoded by peg.1977.
- 12-methyl-3-hydroxy-tetra-decanoyl-ACP ⇌ H2O + 12-methyl-trans-tetra-dec-2-enoyl-ACP in the cytosol. 12-methyl-3-hydroxy-tetra-decanoyl-ACP hydro-lyase (EC 4.2.1.0), encoded by peg.1761.
- NADH + H+ + 12-methyl-trans-tetra-dec-2-enoyl-ACP → NAD + 12-methyl-tetra-decanoyl-ACP in the cytosol. 12-methyl-trans-tetra-dec-2-enoyl-ACP:NAD+ oxidoreductase (A-specific) (EC 1.3.1.0), encoded by peg.1927.
- H+ + Malonyl-acyl-carrierprotein- + 12-methyl-tetra-decanoyl-ACP → CO2 + ACP + 14-methyl-3-oxo-hexa-decanoyl-ACP in the cytosol. 12-methyl-tetra-decanoyl-ACP:malonyl-[acyl-carrier-protein] C-acyltransferase (decarboxylating) (EC 2.3.1.0), encoded by peg.110 and peg.1979.
- NADPH + H+ + 14-methyl-3-oxo-hexa-decanoyl-ACP ⇌ NADP + 14-methyl-3-hydroxy-hexa-decanoyl-ACP in the cytosol. 14-methyl-3-oxo-hexa-decanoyl-ACP:NADP+ oxidoreductase (EC 1.1.1.0), encoded by peg.1977.
- 14-methyl-3-hydroxy-hexa-decanoyl-ACP ⇌ H2O + 14-methyl-trans-hexa-dec-2-enoyl-ACP in the cytosol. 14-methyl-3-hydroxy-hexa-decanoyl-ACP hydro-lyase (EC 4.2.1.0), encoded by peg.1761.
- NADH + H+ + 14-methyl-trans-hexa-dec-2-enoyl-ACP → NAD + 14-methyl-hexa-decanoyl-ACP in the cytosol. 14-methyl-trans-hexa-dec-2-enoyl-ACP:NAD+ oxidoreductase (A-specific) (EC 1.3.1.0), encoded by peg.1927.
- NADPH + H+ + 4-methyl-3-oxo-pentanoyl-ACP ⇌ NADP + 4-methyl-3-hydroxy-pentanoyl-ACP in the cytosol. 4-methyl-3-oxo-pentanoyl-ACP:NADP+ oxidoreductase (EC 1.1.1.0), encoded by peg.1977.
- 4-methyl-3-hydroxy-pentanoyl-ACP ⇌ H2O + 4-methyl-trans-pent-2-enoyl-ACP in the cytosol. 4-methyl-3-hydroxy-pentanoyl-ACP hydro-lyase (EC 4.2.1.0), encoded by peg.1761.
- NADH + H+ + 4-methyl-trans-pent-2-enoyl-ACP → NAD + 4-methyl-pentanoyl-ACP in the cytosol. 4-methyl-trans-pent-2-enoyl-ACP:NAD+ oxidoreductase (A-specific) (EC 1.3.1.0), encoded by peg.1927.
- H+ + Malonyl-acyl-carrierprotein- + 4-methyl-pentanoyl-ACP → CO2 + ACP + 6-methyl-3-oxo-heptanoyl-ACP in the cytosol. 4-methyl-pentanoyl-ACP:malonyl-[acyl-carrier-protein] C-acyltransferase (decarboxylating) (EC 2.3.1.0), encoded by peg.110 and peg.1979.
- NADPH + H+ + 6-methyl-3-oxo-heptanoyl-ACP ⇌ NADP + 6-methyl-3-hydroxy-heptanoyl-ACP in the cytosol. 6-methyl-3-oxo-heptanoyl-ACP:NADP+ oxidoreductase (EC 1.1.1.0), encoded by peg.1977.
- 6-methyl-3-hydroxy-heptanoyl-ACP ⇌ H2O + 6-methyl-trans-hept-2-enoyl-ACP in the cytosol. 6-methyl-3-hydroxy-heptanoyl-ACP hydro-lyase (EC 4.2.1.0), encoded by peg.1761.
- NADH + H+ + 6-methyl-trans-hept-2-enoyl-ACP → NAD + 6-methyl-heptanoyl-ACP in the cytosol. 6-methyl-trans-hept-2-enoyl-ACP:NAD+ oxidoreductase (A-specific) (EC 1.3.1.0), encoded by peg.1927.
- H+ + Malonyl-acyl-carrierprotein- + 6-methyl-heptanoyl-ACP → CO2 + ACP + 8-methyl-3-oxo-nonanoyl-ACP in the cytosol. 6-methyl-heptanoyl-ACP:malonyl-[acyl-carrier-protein] C-acyltransferase (decarboxylating) (EC 2.3.1.0), encoded by peg.110 and peg.1979.
- NADPH + H+ + 8-methyl-3-oxo-nonanoyl-ACP ⇌ NADP + 8-methyl-3-hydroxy-nonanoyl-ACP in the cytosol. 8-methyl-3-oxo-nonanoyl-ACP:NADP+ oxidoreductase (EC 1.1.1.0), encoded by peg.1977.
- 8-methyl-3-hydroxy-nonanoyl-ACP ⇌ H2O + 8-methyl-trans-non-2-enoyl-ACP in the cytosol. 8-methyl-3-hydroxy-nonanoyl-ACP hydro-lyase (EC 4.2.1.0), encoded by peg.1761.
- NADH + H+ + 8-methyl-trans-non-2-enoyl-ACP → NAD + 8-methyl-nonanoyl-ACP in the cytosol. 8-methyl-trans-non-2-enoyl-ACP:NAD+ oxidoreductase (A-specific) (EC 1.3.1.0), encoded by peg.1927.
- H+ + Malonyl-acyl-carrierprotein- + 8-methyl-nonanoyl-ACP → CO2 + ACP + 10-methyl-3-oxo-undecanoyl-ACP in the cytosol. 8-methyl-nonanoyl-ACP:malonyl-[acyl-carrier-protein] C-acyltransferase (decarboxylating) (EC 2.3.1.0), encoded by peg.110 and peg.1979.
- NADPH + H+ + 10-methyl-3-oxo-undecanoyl-ACP ⇌ NADP + 10-methyl-3-hydroxy-undecanoyl-ACP in the cytosol. 10-methyl-3-oxo-undecanoyl-ACP:NADP+ oxidoreductase (EC 1.1.1.0), encoded by peg.1977.
- 10-methyl-3-hydroxy-undecanoyl-ACP ⇌ H2O + 10-methyl-trans-undec-2-enoyl-ACP in the cytosol. 10-methyl-3-hydroxy-undecanoyl-ACP hydro-lyase (EC 4.2.1.0), encoded by peg.1761.
- NADH + H+ + 10-methyl-trans-undec-2-enoyl-ACP → NAD + 10-methyl-undecanoyl-ACP in the cytosol. 10-methyl-trans-undec-2-enoyl-ACP:NAD+ oxidoreductase (A-specific) (EC 1.3.1.0), encoded by peg.1927.
- H+ + Malonyl-acyl-carrierprotein- + 10-methyl-undecanoyl-ACP → CO2 + ACP + 12-methyl-3-oxo-tridecanoyl-ACP in the cytosol. 10-methyl-undecanoyl-ACP:malonyl-[acyl-carrier-protein] C-acyltransferase (decarboxylating) (EC 2.3.1.0), encoded by peg.110 and peg.1979.
- NADPH + H+ + 12-methyl-3-oxo-tridecanoyl-ACP ⇌ NADP + 12-methyl-3-hydroxy-tridecanoyl-ACP in the cytosol. 12-methyl-3-oxo-tridecanoyl-ACP:NADP+ oxidoreductase (EC 1.1.1.0), encoded by peg.1977.
- 12-methyl-3-hydroxy-tridecanoyl-ACP ⇌ H2O + 12-methyl-trans-tridec-2-enoyl-ACP in the cytosol. 12-methyl-3-hydroxy-tridecanoyl-ACP hydro-lyase (EC 4.2.1.0), encoded by peg.1761.
- NADH + H+ + 12-methyl-trans-tridec-2-enoyl-ACP → NAD + 12-methyl-tridecanoyl-ACP in the cytosol. 12-methyl-trans-tridec-2-enoyl-ACP:NAD+ oxidoreductase (A-specific) (EC 1.3.1.0), encoded by peg.1927.